A KEGG organism pathway
Organism: Yersinia fenwicki NZRM 4767
The steps and any description are KEGG's general ones. This genome's genes are matched to them by orthology.
Only part of this genome's gene assignments is listed here. (part 2 of 4)

Reaction sequence 16 (genes listed for only part of it)
6. Lipid A disaccharide <=> 2,3,2'3'-Tetrakis(3-hydroxytetradecanoyl)-D-glucosaminyl-1,6-beta-D-glucosamine 1,4'-bisphosphate. ATP + Lipid A disaccharide <=> ADP + 2,3,2'3'-Tetrakis(3-hydroxytetradecanoyl)-D-glucosaminyl-1,6-beta-D-glucosamine 1,4'-bisphosphate (R04657, EC 2.7.1.130). Catalysed by tetraacyldisaccharide 4'-kinase: lpxK (ACF3VQ_07835).
7. 2,3,2'3'-Tetrakis(3-hydroxytetradecanoyl)-D-glucosaminyl-1,6-beta-D-glucosamine 1,4'-bisphosphate <=> 3-Deoxy-D-manno-octulosonyl-lipid IV(A). 2,3,2'3'-Tetrakis(3-hydroxytetradecanoyl)-D-glucosaminyl-1,6-beta-D-glucosamine 1,4'-bisphosphate + CMP-3-deoxy-D-manno-octulosonate <=> 3-Deoxy-D-manno-octulosonyl-lipid IV(A) + CMP (R04658, EC 2.4.99.12). Catalysed by 3-deoxy-D-manno-octulosonic-acid transferase: waaA (ACF3VQ_20725).
8. 3-Deoxy-D-manno-octulosonyl-lipid IV(A) <=> KDO2-lipid IVA. 3-Deoxy-D-manno-octulosonyl-lipid IV(A) + CMP-3-deoxy-D-manno-octulosonate <=> KDO2-lipid IVA + CMP (R05074, EC 2.4.99.13). Catalysed by 3-deoxy-D-manno-octulosonic-acid transferase: waaA.
9. KDO2-lipid IVA <=> Lauroyl-KDO2-lipid IV(A). Reaction R05146.
10. Lauroyl-KDO2-lipid IV(A) <=> KDO2-lipid A. Tetradecanoyl-[acp] + Lauroyl-KDO2-lipid IV(A) <=> KDO2-lipid A + Acyl-carrier protein (R05075, EC 2.3.1.243). Catalysed by lauroyl-Kdo2-lipid IVA myristoyltransferase: lpxM (ACF3VQ_11505).

Reaction sequence 17 (genes listed for only part of it)
1. L-Aspartate <=> 4-Phospho-L-aspartate. Reaction R00480 (lysC, thrA), as in step 1 of reaction sequence 3.
2. 4-Phospho-L-aspartate <=> L-Aspartate 4-semialdehyde. Reaction R02291 (asd), as in step 2 of reaction sequence 3.
3. L-Aspartate 4-semialdehyde <=> L-Homoserine. L-Homoserine + NAD+ <=> L-Aspartate 4-semialdehyde + NADH + H+ (R01773, EC 1.1.1.3). Catalysed by bifunctional aspartokinase / homoserine dehydrogenase 1: thrA. Alternatively: L-Homoserine + NADP+ <=> L-Aspartate 4-semialdehyde + NADPH + H+ (R01775, EC 1.1.1.3). Catalysed by bifunctional aspartokinase / homoserine dehydrogenase 1: thrA.
4. L-Homoserine <=> O-Succinyl-L-homoserine. Reaction R01777.
5. O-Succinyl-L-homoserine <=> L-Cystathionine. Reaction R03260.
6. From the product of step 3: L-Homoserine <=> O-Phospho-L-homoserine. ATP + L-Homoserine <=> ADP + O-Phospho-L-homoserine (R01771, EC 2.7.1.39). Catalysed by homoserine kinase: thrB (ACF3VQ_17680).
7. O-Phospho-L-homoserine <=> L-Cystathionine. Reaction R13363.
8. L-Cystathionine <=> L-Homocysteine. L-Cystathionine + H2O <=> L-Homocysteine + Ammonia + Pyruvate (R01286, EC 4.4.1.13). Catalysed by cysteine-S-conjugate beta-lyase: metC (ACF3VQ_02810).
9. L-Homocysteine <=> L-Methionine. 5-Methyltetrahydropteroyltri-L-glutamate + L-Homocysteine <=> Tetrahydropteroyltri-L-glutamate + L-Methionine (R04405, EC 2.1.1.14). Catalysed by 5-methyltetrahydropteroyltriglutamate--homocysteine methyltransferase: metE (ACF3VQ_19775).

Reaction sequence 18 (genes listed for only part of it)
1. L-Glutamyl-tRNA(Glu) <=> (S)-4-Amino-5-oxopentanoate. Reaction R04109 (hemA), as in step 2 of reaction sequence 14.
2. (S)-4-Amino-5-oxopentanoate <=> 5-Aminolevulinate. Reaction R02272.
3. 5-Aminolevulinate <=> Porphobilinogen. Reaction R00036 (hemB), as in step 4 of reaction sequence 14.
4. Porphobilinogen <=> Hydroxymethylbilane. Reaction R00084 (hemC), as in step 5 of reaction sequence 14.
5. Hydroxymethylbilane <=> Uroporphyrinogen III. Reaction R03165 (hemD), as in step 6 of reaction sequence 14.
6. Uroporphyrinogen III <=> Precorrin 2. 2 S-Adenosyl-L-methionine + Uroporphyrinogen III <=> 2 S-Adenosyl-L-homocysteine + Precorrin 2 (R03194, EC 2.1.1.107). Catalysed by uroporphyrin-III C-methyltransferase / precorrin-2 dehydrogenase / sirohydrochlorin ferrochelatase: cysG (ACF3VQ_01020), cysG (ACF3VQ_16935); uroporphyrin-III C-methyltransferase: hemX (ACF3VQ_20090).
7. Precorrin 2 <=> Sirohydrochlorin. Precorrin 2 + NAD+ <=> Sirohydrochlorin + NADH + H+ (R03947, EC 1.3.1.76). Catalysed by uroporphyrin-III C-methyltransferase / precorrin-2 dehydrogenase / sirohydrochlorin ferrochelatase: cysG.
8. Sirohydrochlorin <=> Siroheme. Siroheme + 2 H+ <=> Fe2+ + Sirohydrochlorin (R02864, EC 4.99.1.4). Catalysed by uroporphyrin-III C-methyltransferase / precorrin-2 dehydrogenase / sirohydrochlorin ferrochelatase: cysG.

Reaction sequence 19 (genes listed for only part of it)
1. alpha-D-Glucose <=> alpha-D-Glucose 6-phosphate. Reaction R01786 or R02189 or R09085.
2. alpha-D-Glucose 6-phosphate <=> D-Fructose 6-phosphate. Reaction R13199.
3. D-Fructose 6-phosphate <=> D-Fructose 1,6-bisphosphate. ATP + D-Fructose 6-phosphate <=> ADP + D-Fructose 1,6-bisphosphate (R00756, EC 2.7.1.11). Catalysed by 6-phosphofructokinase 1: pfkA (ACF3VQ_20625).
4. D-Fructose 1,6-bisphosphate <=> Glycerone phosphate + D-Glyceraldehyde 3-phosphate. Reaction R01068.
5. Glycerone phosphate <=> D-Glyceraldehyde 3-phosphate. D-Glyceraldehyde 3-phosphate <=> Glycerone phosphate (R01015, EC 5.3.1.1). Catalysed by triosephosphate isomerase (TIM): tpiA (ACF3VQ_20615).
6. D-Glyceraldehyde 3-phosphate <=> 3-Phospho-D-glyceroyl phosphate. D-Glyceraldehyde 3-phosphate + Orthophosphate + NAD+ <=> 3-Phospho-D-glyceroyl phosphate + NADH + H+ (R01061, EC 1.2.1.12). Catalysed by glyceraldehyde 3-phosphate dehydrogenase (phosphorylating): gap (ACF3VQ_06545), gapA (ACF3VQ_11285).
7. 3-Phospho-D-glyceroyl phosphate <=> 3-Phospho-D-glycerate. ATP + 3-Phospho-D-glycerate <=> ADP + 3-Phospho-D-glyceroyl phosphate (R01512, EC 2.7.2.3). Catalysed by phosphoglycerate kinase: pgk (ACF3VQ_03905).
8. 3-Phospho-D-glycerate <=> 2-Phospho-D-glycerate. 2-Phospho-D-glycerate <=> 3-Phospho-D-glycerate (R01518, EC 5.4.2.11). Catalysed by 2,3-bisphosphoglycerate-dependent phosphoglycerate mutase: gpmA (ACF3VQ_14360).
9. 2-Phospho-D-glycerate <=> Phosphoenolpyruvate. Reaction R00658.
10. Phosphoenolpyruvate <=> Pyruvate. ATP + Pyruvate <=> ADP + Phosphoenolpyruvate (R00200, EC 2.7.1.40). Catalysed by pyruvate kinase: pykF (ACF3VQ_10820), pyk (ACF3VQ_11500).

Reaction sequence 20 (genes listed for only part of it)
1. Chorismate <=> 4-Hydroxybenzoate. Reaction R01302.
2. 4-Hydroxybenzoate + all-trans-Polyprenyl diphosphate <=> 4-Hydroxy-3-polyprenylbenzoate. Reaction R05000.
3. 4-Hydroxy-3-polyprenylbenzoate <=> 2-Polyprenylphenol. Reaction R04985.
4. 2-Polyprenylphenol <=> 2-Polyprenyl-6-hydroxyphenol. 2-Polyprenylphenol + NADPH + H+ + Oxygen <=> 2-Polyprenyl-6-hydroxyphenol + NADP+ + H2O (R08768, EC 1.14.13.240). Catalysed by 2-polyprenylphenol 6-hydroxylase: ubiI (ACF3VQ_03975).
5. 2-Polyprenyl-6-hydroxyphenol <=> 2-Polyprenyl-6-methoxyphenol. 2-Polyprenyl-6-hydroxyphenol + S-Adenosyl-L-methionine <=> 2-Polyprenyl-6-methoxyphenol + S-Adenosyl-L-homocysteine (R08769, EC 2.1.1.222). Catalysed by 2-polyprenyl-6-hydroxyphenyl methylase / 3-demethylubiquinone-9 3-methyltransferase: ubiG (ACF3VQ_07175).
6. 2-Polyprenyl-6-methoxyphenol <=> 2-Methoxy-6-all-trans-polyprenyl-1,4-benzoquinol. 2-Polyprenyl-6-methoxyphenol + Oxygen <=> 2-Methoxy-6-all-trans-polyprenyl-1,4-benzoquinol + H2O (R12658, EC 1.14.13.-). Catalysed by 2-octaprenyl-6-methoxyphenol hydroxylase: ubiH (ACF3VQ_03970).
7. 2-Methoxy-6-all-trans-polyprenyl-1,4-benzoquinol <=> 5-Methoxy-2-methyl-3-(all-trans-polyprenyl)benzene-1,4-diol. Reaction R09737.
8. 5-Methoxy-2-methyl-3-(all-trans-polyprenyl)benzene-1,4-diol <=> 3-Demethylubiquinol. 5-Methoxy-2-methyl-3-(all-trans-polyprenyl)benzene-1,4-diol + Reduced acceptor + Oxygen <=> 3-Demethylubiquinol + Acceptor + H2O (R12067, EC 1.14.99.60). Catalysed by 3-demethoxyubiquinol 3-hydroxylase: ubiF (ACF3VQ_14730).
9. 3-Demethylubiquinol <=> Ubiquinol. S-Adenosyl-L-methionine + 3-Demethylubiquinol <=> S-Adenosyl-L-homocysteine + Ubiquinol (R12657, EC 2.1.1.64). Catalysed by 2-polyprenyl-6-hydroxyphenyl methylase / 3-demethylubiquinone-9 3-methyltransferase: ubiG.

Reaction sequence 21 (genes listed for only part of it)
1. beta-D-Glucose 6-phosphate <=> D-Glucono-1,5-lactone 6-phosphate. beta-D-Glucose 6-phosphate + NADP+ <=> D-Glucono-1,5-lactone 6-phosphate + NADPH + H+ (R02736, EC 1.1.1.363, 1.1.1.49). Catalysed by glucose-6-phosphate 1-dehydrogenase: zwf (ACF3VQ_11490). Alternatively: beta-D-Glucose 6-phosphate + NAD+ <=> D-Glucono-1,5-lactone 6-phosphate + NADH + H+ (R10907, EC 1.1.1.363). Catalysed by glucose-6-phosphate 1-dehydrogenase: zwf.
2. D-Glucono-1,5-lactone 6-phosphate <=> 6-Phospho-D-gluconate. Reaction R02035.
3. 6-Phospho-D-gluconate <=> D-Ribulose 5-phosphate. 6-Phospho-D-gluconate + NADP+ <=> D-Ribulose 5-phosphate + CO2 + NADPH + H+ (R01528, EC 1.1.1.44). Catalysed by 6-phosphogluconate dehydrogenase: gndA (ACF3VQ_13565). Alternatively: 6-Phospho-D-gluconate + NAD+ <=> D-Ribulose 5-phosphate + CO2 + NADH + H+ (R10221, EC 1.1.1.343). Catalysed by 6-phosphogluconate dehydrogenase: gndA.

Reaction sequence 22 (genes listed for only part of it)
1. D-Erythrose 4-phosphate <=> 4-Phospho-D-erythronate. D-Erythrose 4-phosphate + NAD+ + H2O <=> 4-Phospho-D-erythronate + NADH + H+ (R01825, EC 1.2.1.72). Catalysed by D-erythrose 4-phosphate dehydrogenase: epd (ACF3VQ_03900).
2. 4-Phospho-D-erythronate <=> 2-Oxo-3-hydroxy-4-phosphobutanoate. Reaction R04210.
3. 2-Oxo-3-hydroxy-4-phosphobutanoate <=> O-Phospho-4-hydroxy-L-threonine. O-Phospho-4-hydroxy-L-threonine + 2-Oxoglutarate <=> 2-Oxo-3-hydroxy-4-phosphobutanoate + L-Glutamate (R05085, EC 2.6.1.52). Catalysed by phosphoserine aminotransferase: serC (ACF3VQ_07800).
4. O-Phospho-4-hydroxy-L-threonine <=> 2-Amino-3-oxo-4-phosphonooxybutyrate. O-Phospho-4-hydroxy-L-threonine + NAD+ <=> 2-Amino-3-oxo-4-phosphonooxybutyrate + NADH + H+ (R05681, EC 1.1.1.262). Catalysed by 4-hydroxythreonine-4-phosphate dehydrogenase: pdxA (ACF3VQ_17540).
5. 2-Amino-3-oxo-4-phosphonooxybutyrate <=> 3-Amino-2-oxopropyl phosphate. 2-Amino-3-oxo-4-phosphonooxybutyrate <=> 3-Amino-2-oxopropyl phosphate + CO2 (R07406, EC 1.1.1.262). Catalysed by 4-hydroxythreonine-4-phosphate dehydrogenase: pdxA.
6. 3-Amino-2-oxopropyl phosphate <=> Pyridoxine phosphate. Reaction R05838.
7. Pyridoxine phosphate <=> Pyridoxal phosphate. Reaction R00278.

Reaction sequence 23
1. Chorismate <=> Prephenate (R01715, EC 5.4.99.5). Catalysed by chorismate mutase / prephenate dehydrogenase: tyrA (ACF3VQ_16020).
2. Prephenate <=> 3-(4-Hydroxyphenyl)pyruvate. Prephenate + NAD+ <=> 3-(4-Hydroxyphenyl)pyruvate + CO2 + NADH + H+ (R01728, EC 1.3.1.12). Catalysed by chorismate mutase / prephenate dehydrogenase: tyrA.
3. 3-(4-Hydroxyphenyl)pyruvate <=> L-Tyrosine. L-Tyrosine + 2-Oxoglutarate <=> 3-(4-Hydroxyphenyl)pyruvate + L-Glutamate (R00734, EC 2.6.1.9). Catalysed by histidinol-phosphate aminotransferase: hisC.

Reaction sequence 24 (genes listed for only part of it)
1. L-Glutamate <=> N-Acetyl-L-glutamate. Acetyl-CoA + L-Glutamate <=> CoA + N-Acetyl-L-glutamate (R00259, EC 2.3.1.1). Catalysed by amino-acid N-acetyltransferase: argA (ACF3VQ_04345).
2. N-Acetyl-L-glutamate <=> N-Acetyl-L-glutamate 5-phosphate. ATP + N-Acetyl-L-glutamate <=> ADP + N-Acetyl-L-glutamate 5-phosphate (R02649, EC 2.7.2.8). Catalysed by acetylglutamate kinase: argB (ACF3VQ_20480).
3. N-Acetyl-L-glutamate 5-phosphate <=> N-Acetyl-L-glutamate 5-semialdehyde. N-Acetyl-L-glutamate 5-semialdehyde + Orthophosphate + NADP+ <=> N-Acetyl-L-glutamate 5-phosphate + NADPH + H+ (R03443, EC 1.2.1.38). Catalysed by N-acetyl-gamma-glutamyl-phosphate reductase: argC (ACF3VQ_20485).
4. N-Acetyl-L-glutamate 5-semialdehyde <=> N-Acetylornithine. Reaction R02283.
5. N-Acetylornithine <=> L-Ornithine. Reaction R00669 or R02282.

Reaction sequence 25 (genes listed for only part of it)
1. L-Histidine <=> Urocanate. Reaction R01168.
2. Urocanate <=> 4-Imidazolone-5-propanoate. 4-Imidazolone-5-propanoate <=> Urocanate + H2O (R02914, EC 4.2.1.49). Catalysed by urocanate hydratase: hutU (ACF3VQ_00365).
3. 4-Imidazolone-5-propanoate <=> N-Formimino-L-glutamate. 4-Imidazolone-5-propanoate + H2O <=> N-Formimino-L-glutamate (R02288, EC 3.5.2.7). Catalysed by imidazolonepropionase: hutI (ACF3VQ_11865).
4. N-Formimino-L-glutamate <=> N-Formyl-L-glutamate. Reaction R02286.
5. N-Formyl-L-glutamate <=> L-Glutamate. N-Formyl-L-glutamate + H2O <=> Formate + L-Glutamate (R00525, EC 3.5.1.68). Catalysed by N-formylglutamate deformylase: hutG (ACF3VQ_11870).

Reaction sequence 26 (genes listed for only part of it)
1. GTP <=> (8S)-3',8-Cyclo-7,8-dihydroguanosine 5'-triphosphate. GTP + S-Adenosyl-L-methionine + Reduced acceptor <=> (8S)-3',8-Cyclo-7,8-dihydroguanosine 5'-triphosphate + 5'-Deoxyadenosine + L-Methionine + Acceptor (R09394, EC 4.1.99.22). Catalysed by GTP 3',8-cyclase: moaA (ACF3VQ_14240).
2. (8S)-3',8-Cyclo-7,8-dihydroguanosine 5'-triphosphate <=> Precursor Z. (8S)-3',8-Cyclo-7,8-dihydroguanosine 5'-triphosphate + H2O <=> Precursor Z + Diphosphate (R11372, EC 4.6.1.17). Catalysed by cyclic pyranopterin monophosphate synthase: moaC (ACF3VQ_14235).
3. Precursor Z <=> Molybdopterin. Precursor Z + 2 Thiocarboxy-[sulfur-carrier protein] <=> Molybdopterin + 2 Sulfur-carrier protein (R09395, EC 2.8.1.12). Catalysed by molybdopterin synthase catalytic subunit: moaE (ACF3VQ_14225).
4. Molybdopterin <=> Adenylated molybdopterin. Reaction R09726.
5. Adenylated molybdopterin <=> Molybdoenzyme molybdenum cofactor. Reaction R09735.

Reaction sequence 27 (genes listed for only part of it)
1. 3-Phospho-D-glycerate <=> 3-Phosphonooxypyruvate. Reaction R01513.
2. 3-Phosphonooxypyruvate <=> O-Phospho-L-serine. O-Phospho-L-serine + 2-Oxoglutarate <=> 3-Phosphonooxypyruvate + L-Glutamate (R04173, EC 2.6.1.52). Catalysed by phosphoserine aminotransferase: serC.
3. O-Phospho-L-serine <=> L-Serine. O-Phospho-L-serine + H2O <=> L-Serine + Orthophosphate (R00582, EC 3.1.3.3). Catalysed by phosphoserine phosphatase: serB (ACF3VQ_17780).

Reaction sequence 28 (genes listed for only part of it)
1. D-Ribulose 5-phosphate <=> D-Arabinose 5-phosphate. Reaction R01530.
2. D-Arabinose 5-phosphate <=> 3-Deoxy-D-manno-octulosonate 8-phosphate. Reaction R03254.
3. 3-Deoxy-D-manno-octulosonate 8-phosphate <=> 3-Deoxy-D-manno-octulosonate. 3-Deoxy-D-manno-octulosonate 8-phosphate + H2O <=> 3-Deoxy-D-manno-octulosonate + Orthophosphate (R03350, EC 3.1.3.45). Catalysed by 3-deoxy-D-manno-octulosonate 8-phosphate phosphatase (KDO 8-P phosphatase): kdsC (ACF3VQ_02255).
4. 3-Deoxy-D-manno-octulosonate <=> CMP-3-deoxy-D-manno-octulosonate. CTP + 3-Deoxy-D-manno-octulosonate <=> Diphosphate + CMP-3-deoxy-D-manno-octulosonate (R03351, EC 2.7.7.38). Catalysed by 3-deoxy-manno-octulosonate cytidylyltransferase (CMP-KDO synthetase): kdsB (ACF3VQ_07860).

Reaction sequence 29 (genes listed for only part of it)
1. L-Glutamate <=> L-Glutamyl 5-phosphate. ATP + L-Glutamate <=> ADP + L-Glutamyl 5-phosphate (R00239, EC 2.7.2.11). Catalysed by glutamate 5-kinase: proB (ACF3VQ_15675).
2. L-Glutamyl 5-phosphate <=> L-Glutamate 5-semialdehyde. L-Glutamate 5-semialdehyde + Orthophosphate + NADP+ <=> L-Glutamyl 5-phosphate + NADPH + H+ (R03313, EC 1.2.1.41). Catalysed by glutamate-5-semialdehyde dehydrogenase: proA (ACF3VQ_15670).
3. L-Glutamate 5-semialdehyde <=> (S)-1-Pyrroline-5-carboxylate. L-Glutamate 5-semialdehyde <=> (S)-1-Pyrroline-5-carboxylate + H2O (R03314). Non-enzymatic.
4. (S)-1-Pyrroline-5-carboxylate <=> L-Proline. Reaction R01251.

Reaction sequence 30 (genes listed for only part of it)
1. D-Galactose <=> alpha-D-Galactose (R10619, EC 5.1.3.3). Catalysed by aldose 1-epimerase: galM (ACF3VQ_14350).
2. alpha-D-Galactose <=> alpha-D-Galactose 1-phosphate. Reaction R01092.
3. alpha-D-Galactose 1-phosphate + UDP-glucose <=> UDP-alpha-D-galactose + D-Glucose 1-phosphate. Reaction R00955.
4. UDP-alpha-D-galactose <=> UDP-glucose. UDP-glucose <=> UDP-alpha-D-galactose (R00291, EC 5.1.3.2). Catalysed by UDP-glucose 4-epimerase: galE (ACF3VQ_14335), galE (ACF3VQ_15085).

Reaction sequence 31 (genes listed for only part of it)
1. GMP <=> Guanosine. GMP + H2O <=> Guanosine + Orthophosphate (R01227, EC 3.1.3.5). Catalysed by 5'/3'-nucleotidase: surE (ACF3VQ_16875).
2. Guanosine <=> Guanine. Guanosine + Orthophosphate <=> Guanine + alpha-D-Ribose 1-phosphate (R02147, EC 2.4.2.1). Catalysed by purine-nucleoside phosphorylase: deoD (ACF3VQ_17790).
3. Guanine <=> Xanthine. Reaction R01676.
4. Xanthine <=> Urate. Reaction R02103 or R02107.

Further reactions
  (3R)-3-Hydroxybutanoyl-[acyl-carrier protein] <=> But-2-enoyl-[acyl-carrier protein]. (3R)-3-Hydroxybutanoyl-[acyl-carrier protein] <=> But-2-enoyl-[acyl-carrier protein] + H2O (R04428, EC 4.2.1.59). Catalysed by 3-hydroxyacyl-[acyl-carrier protein] dehydratase / trans-2-decenoyl-[acyl-carrier protein] isomerase: fabA (ACF3VQ_08000).
  (3R)-3-Hydroxyhexanoyl-[acyl-carrier protein] <=> trans-Hex-2-enoyl-[acp]. (3R)-3-Hydroxyhexanoyl-[acyl-carrier protein] <=> trans-Hex-2-enoyl-[acp] + H2O (R04954, EC 4.2.1.59). Catalysed by 3-hydroxyacyl-[acyl-carrier protein] dehydratase / trans-2-decenoyl-[acyl-carrier protein] isomerase: fabA.
  (3R)-3-Hydroxyoctanoyl-[acyl-carrier protein] <=> trans-Oct-2-enoyl-[acp]. (3R)-3-Hydroxyoctanoyl-[acyl-carrier protein] <=> trans-Oct-2-enoyl-[acp] + H2O (R04537, EC 4.2.1.59). Catalysed by 3-hydroxyacyl-[acyl-carrier protein] dehydratase / trans-2-decenoyl-[acyl-carrier protein] isomerase: fabA.
  (3R)-3-Hydroxydecanoyl-[acyl-carrier protein] <=> trans-Dec-2-enoyl-[acp]. (3R)-3-Hydroxydecanoyl-[acyl-carrier protein] <=> trans-Dec-2-enoyl-[acp] + H2O (R04535, EC 4.2.1.59). Catalysed by 3-hydroxyacyl-[acyl-carrier protein] dehydratase / trans-2-decenoyl-[acyl-carrier protein] isomerase: fabA.
  (3R)-3-Hydroxydodecanoyl-[acyl-carrier protein] <=> trans-Dodec-2-enoyl-[acp]. (3R)-3-Hydroxydodecanoyl-[acyl-carrier protein] <=> trans-Dodec-2-enoyl-[acp] + H2O (R04965, EC 4.2.1.59). Catalysed by 3-hydroxyacyl-[acyl-carrier protein] dehydratase / trans-2-decenoyl-[acyl-carrier protein] isomerase: fabA.
  (3R)-3-Hydroxytetradecanoyl-[acyl-carrier protein] <=> trans-Tetradec-2-enoyl-[acp]. (3R)-3-Hydroxytetradecanoyl-[acyl-carrier protein] <=> trans-Tetradec-2-enoyl-[acp] + H2O (R04568, EC 4.2.1.59). Catalysed by 3-hydroxyacyl-[acyl-carrier protein] dehydratase / trans-2-decenoyl-[acyl-carrier protein] isomerase: fabA.
  (3R)-3-Hydroxypalmitoyl-[acyl-carrier protein] <=> trans-Hexadec-2-enoyl-[acp]. (3R)-3-Hydroxypalmitoyl-[acyl-carrier protein] <=> trans-Hexadec-2-enoyl-[acp] + H2O (R04544, EC 4.2.1.59). Catalysed by 3-hydroxyacyl-[acyl-carrier protein] dehydratase / trans-2-decenoyl-[acyl-carrier protein] isomerase: fabA.
  Acetyl-CoA <=> Malonyl-CoA. ATP + Acetyl-CoA + HCO3- <=> ADP + Orthophosphate + Malonyl-CoA (R00742, EC 6.4.1.2). Catalysed by acetyl-CoA carboxylase, biotin carboxylase subunit: accC (ACF3VQ_01775); acetyl-CoA carboxylase carboxyl transferase subunit beta: accD (ACF3VQ_06830).
  3-Oxopropanoate <=> 3-Hydroxypropanoate. 3-Hydroxypropanoate + NADP+ <=> 3-Oxopropanoate + NADPH + H+ (R09289, EC 1.1.1.-). Catalysed by 3-hydroxy acid dehydrogenase / malonic semialdehyde reductase: ydfG (ACF3VQ_10160).
  3-Hydroxypropionyl-CoA <=> Propenoyl-CoA. 3-Hydroxypropionyl-CoA <=> Propenoyl-CoA + H2O (R03045, EC 4.2.1.17). Catalysed by 3-hydroxyacyl-CoA dehydrogenase / enoyl-CoA hydratase / 3-hydroxybutyryl-CoA epimerase: fadJ; 3-hydroxyacyl-CoA dehydrogenase / enoyl-CoA hydratase / 3-hydroxybutyryl-CoA epimerase / enoyl-CoA isomerase: fadB.
  (R)-Methylmalonyl-CoA <=> Succinyl-CoA (R00833, EC 5.4.99.2). Catalysed by methylmalonyl-CoA mutase: scpA (ACF3VQ_09565).
  Acetaldehyde <=> Acetyl-CoA. Acetaldehyde + CoA + NAD+ <=> Acetyl-CoA + NADH + H+ (R00228, EC 1.2.1.10). Catalysed by acetaldehyde dehydrogenase / alcohol dehydrogenase: adhE (ACF3VQ_11170).
  3-Oxo-OPC8-CoA <=> OPC6-CoA. OPC6-CoA + Acetyl-CoA <=> CoA + 3-Oxo-OPC8-CoA (R07891, EC 2.3.1.16). Catalysed by acetyl-CoA acyltransferase: fadI, fadA.
  3-Oxo-OPC6-CoA <=> OPC4-CoA. OPC4-CoA + Acetyl-CoA <=> CoA + 3-Oxo-OPC6-CoA (R07895, EC 2.3.1.16). Catalysed by acetyl-CoA acyltransferase: fadI, fadA.
  3-Oxo-OPC4-CoA <=> (+)-7-Isojasmonic acid CoA. (+)-7-Isojasmonic acid CoA + Acetyl-CoA <=> CoA + 3-Oxo-OPC4-CoA (R07899, EC 2.3.1.16). Catalysed by acetyl-CoA acyltransferase: fadI, fadA.
  Phosphoenolpyruvate <=> Oxaloacetate. Orthophosphate + Oxaloacetate <=> H2O + Phosphoenolpyruvate + CO2 (R00345, EC 4.1.1.31). Catalysed by phosphoenolpyruvate carboxylase: ppc (ACF3VQ_20495).
  2-Oxoglutarate <=> L-Glutamate. L-Glutamate + NADP+ + H2O <=> 2-Oxoglutarate + Ammonia + NADPH + H+ (R00248, EC 1.4.1.13, 1.4.1.4). Catalysed by glutamate dehydrogenase (NADP+): gdhA (ACF3VQ_00610); glutamate synthase (NADPH) large chain: gltB (ACF3VQ_02355).
  D-Fructose 1,6-bisphosphate <=> D-Fructose 6-phosphate. D-Fructose 1,6-bisphosphate + H2O <=> D-Fructose 6-phosphate + Orthophosphate (R00762, EC 3.1.3.11). Catalysed by fructose-1,6-bisphosphatase II: glpX (ACF3VQ_20590).
  D-Ribose 5-phosphate <=> D-Ribulose 5-phosphate (R01056, EC 5.3.1.6). Catalysed by ribose 5-phosphate isomerase A: rpiA (ACF3VQ_03935).
  L-Methionine <=> S-Adenosyl-L-methionine. Orthophosphate + Diphosphate + S-Adenosyl-L-methionine <=> ATP + L-Methionine + H2O (R00177, EC 2.5.1.6). Catalysed by S-adenosylmethionine synthetase: metK (ACF3VQ_03875).
  5'-Methylthioadenosine <=> 5-Methylthio-D-ribose. 5'-Methylthioadenosine + H2O <=> Adenine + 5-Methylthio-D-ribose (R01401, EC 3.2.2.9). Catalysed by adenosylhomocysteine nucleosidase: mtnN (ACF3VQ_17025).
  5-Methylthio-D-ribose <=> S-Methyl-5-thio-D-ribose 1-phosphate. ATP + 5-Methylthio-D-ribose <=> ADP + S-Methyl-5-thio-D-ribose 1-phosphate (R04143, EC 2.7.1.100). Catalysed by 5-methylthioribose kinase: mtnK (ACF3VQ_15805).
  S-Methyl-5-thio-D-ribose 1-phosphate <=> S-Methyl-5-thio-D-ribulose 1-phosphate (R04420, EC 5.3.1.23). Catalysed by methylthioribose-1-phosphate isomerase: mtnA (ACF3VQ_15810).
  Cobalt-precorrin 5B <=> Cobalt-precorrin 6. Cobalt-precorrin 5B + S-Adenosyl-L-methionine <=> Cobalt-precorrin 6 + S-Adenosyl-L-homocysteine (R07773, EC 2.1.1.195). Catalysed by cobalt-precorrin-5B (C1)-methyltransferase: cbiD (ACF3VQ_13310).
  5-Phospho-alpha-D-ribose 1-diphosphate + L-Glutamine <=> 5-Phosphoribosylamine. 5-Phosphoribosylamine + Diphosphate + L-Glutamate <=> L-Glutamine + 5-Phospho-alpha-D-ribose 1-diphosphate + H2O (R01072, EC 2.4.2.14). Catalysed by amidophosphoribosyltransferase: purF (ACF3VQ_06850).
  5'-Phosphoribosyl-N-formylglycinamide <=> 2-(Formamido)-N1-(5'-phosphoribosyl)acetamidine. ATP + 5'-Phosphoribosyl-N-formylglycinamide + L-Glutamine + H2O <=> ADP + Orthophosphate + 2-(Formamido)-N1-(5'-phosphoribosyl)acetamidine + L-Glutamate (R04463, EC 6.3.5.3). Catalysed by phosphoribosylformylglycinamidine synthase: purL (ACF3VQ_05390).
  2-(Formamido)-N1-(5'-phosphoribosyl)acetamidine <=> Aminoimidazole ribotide. ATP + 2-(Formamido)-N1-(5'-phosphoribosyl)acetamidine <=> ADP + Orthophosphate + Aminoimidazole ribotide (R04208, EC 6.3.3.1). Catalysed by phosphoribosylformylglycinamidine cyclo-ligase: purM (ACF3VQ_05885).
  1-(5'-Phosphoribosyl)-5-amino-4-imidazolecarboxamide <=> 1-(5'-Phosphoribosyl)-5-formamido-4-imidazolecarboxamide. 10-Formyltetrahydrofolate + 1-(5'-Phosphoribosyl)-5-amino-4-imidazolecarboxamide <=> Tetrahydrofolate + 1-(5'-Phosphoribosyl)-5-formamido-4-imidazolecarboxamide (R04560, EC 2.1.2.3). Catalysed by phosphoribosylaminoimidazolecarboxamide formyltransferase / IMP cyclohydrolase: purH (ACF3VQ_19475).
  1-(5'-Phosphoribosyl)-5-formamido-4-imidazolecarboxamide <=> IMP. IMP + H2O <=> 1-(5'-Phosphoribosyl)-5-formamido-4-imidazolecarboxamide (R01127, EC 3.5.4.10). Catalysed by phosphoribosylaminoimidazolecarboxamide formyltransferase / IMP cyclohydrolase: purH.
  Pyruvate <=> (S)-2-Acetolactate. (S)-2-Acetolactate + CO2 <=> 2 Pyruvate (R00226, EC 2.2.1.6). Catalysed by acetolactate synthase I/III small subunit: ilvN.
  2-Oxobutanoate <=> (S)-2-Aceto-2-hydroxybutanoate. Pyruvate + 2-Oxobutanoate <=> (S)-2-Aceto-2-hydroxybutanoate + CO2 (R08648, EC 2.2.1.6). Catalysed by acetolactate synthase I/III small subunit: ilvN.
  Chorismate <=> Isochorismate (R01717, EC 5.4.4.2). Catalysed by menaquinone-specific isochorismate synthase: menF (ACF3VQ_07105).
  2-Succinylbenzoate <=> 2-Succinylbenzoyl-CoA. ATP + 2-Succinylbenzoate + CoA <=> AMP + Diphosphate + 2-Succinylbenzoyl-CoA (R04030, EC 6.2.1.26). Catalysed by o-succinylbenzoate---CoA ligase: menE (ACF3VQ_07130).
  Hydroxypyruvate <=> D-Glycerate. D-Glycerate + NAD+ <=> Hydroxypyruvate + NADH + H+ (R01388, EC 1.1.1.81). Catalysed by glyoxylate/hydroxypyruvate reductase: ghrA (ACF3VQ_11680).
  Hydroxypyruvate <=> D-Glycerate. D-Glycerate + NADP+ <=> Hydroxypyruvate + NADPH + H+ (R01392, EC 1.1.1.79, 1.1.1.81). Catalysed by glyoxylate/hydroxypyruvate reductase: ghrA.
  Glycine <=> Ammonia. Glycine + Tetrahydrofolate + NAD+ <=> 5,10-Methylenetetrahydrofolate + Ammonia + CO2 + NADH + H+ (R01221, EC 1.4.1.27). Catalysed by glycine cleavage system T protein (aminomethyltransferase): gcvT (ACF3VQ_03980).
  Malonyl-[acyl-carrier protein] <=> Malonyl-[acp] methyl ester. S-Adenosyl-L-methionine + Malonyl-[acyl-carrier protein] <=> S-Adenosyl-L-homocysteine + Malonyl-[acp] methyl ester (R09543, EC 2.1.1.197). Catalysed by malonyl-CoA O-methyltransferase: bioC (ACF3VQ_14270).
  Pimeloyl-[acyl-carrier protein] methyl ester <=> Pimeloyl-[acyl-carrier protein]. Pimeloyl-[acyl-carrier protein] methyl ester + H2O <=> Pimeloyl-[acyl-carrier protein] + Methanol (R09725, EC 3.1.1.85). Catalysed by pimeloyl-[acyl-carrier protein] methyl ester esterase: bioH (ACF3VQ_00880).
  Uridine <=> alpha-D-Ribose 1-phosphate. Uridine + Orthophosphate <=> Uracil + alpha-D-Ribose 1-phosphate (R01876, EC 2.4.2.3). Catalysed by uridine phosphorylase: udp (ACF3VQ_19765).
  GTP <=> 2,5-Diamino-6-(5-phospho-D-ribosylamino)pyrimidin-4(3H)-one. GTP + 4 H2O <=> Formate + 2,5-Diamino-6-(5-phospho-D-ribosylamino)pyrimidin-4(3H)-one + 2 Orthophosphate (R00425, EC 3.5.4.25). Catalysed by GTP cyclohydrolase II: ribA (ACF3VQ_09765).
  5-Amino-6-(5'-phospho-D-ribitylamino)uracil <=> 5-Amino-6-(1-D-ribitylamino)uracil. 5-Amino-6-(5'-phospho-D-ribitylamino)uracil + H2O <=> 5-Amino-6-(1-D-ribitylamino)uracil + Orthophosphate (R07280, EC 3.1.3.104). Catalysed by FMN hydrolase / 5-amino-6-(5-phospho-D-ribitylamino)uracil phosphatase: yigB (ACF3VQ_20045).
  L-Tyrosine <=> Iminoglycine. L-Tyrosine + S-Adenosyl-L-methionine + Reduced acceptor <=> Iminoglycine + 4-Cresol + 5'-Deoxyadenosine + L-Methionine + Acceptor (R10246, EC 4.1.99.19). Catalysed by 2-iminoacetate synthase: thiH (ACF3VQ_19545).
  Thiamin monophosphate <=> Thiamin diphosphate. ATP + Thiamin monophosphate <=> ADP + Thiamin diphosphate (R00617, EC 2.7.4.16). Catalysed by thiamine-monophosphate kinase: thiL (ACF3VQ_15475).
  D-Xylulose <=> D-Xylulose 5-phosphate. ATP + D-Xylulose <=> ADP + D-Xylulose 5-phosphate (R01639, EC 2.7.1.17). Catalysed by xylulokinase: xylB (ACF3VQ_00270), xylB (ACF3VQ_10450).
  Adenosyl cobinamide <=> Adenosyl cobinamide phosphate. Adenosyl cobinamide + ATP <=> Adenosyl cobinamide phosphate + ADP (R05221, EC 2.7.1.156). Catalysed by adenosylcobinamide kinase / adenosylcobinamide-phosphate guanylyltransferase: cobU (ACF3VQ_13240).

The pathway described above: Metabolic pathways - Yersinia fenwicki NZRM 4767
KEGG pathway yfe01100
